One subsystem of Path2Models BMID000000141129, a genome-scale metabolic model of Meiothermus silvanus (strain ATCC 700542 / DSM 9946 / VI-R2): 2 reactions and 1 gene.
The model assigns no subsystems; reactions are grouped by the KEGG pathway of their KEGG reaction, so a group may be only a fragment of its pathway. Arrows are two-way because the pipeline did not curate directions.

1. 4-fluoromuconolactone lactonohydrolase, EC 3.1.1.45
   H2O + 4-Fluoromuconolactone <-> 2 H(+) + maleylacetate + fluoride  (intracellular)
   Genes: Mesil_0424

2. 5-fluoromuconolactone lactonohydrolase, EC 3.1.1.45
   H2O + 5-Fluoromuconolactone <-> 2 H(+) + maleylacetate + fluoride  (intracellular)
   Genes: Mesil_0424

Subsystem: Fluorobenzoate degradation